638849.22 (emmamglass/ProbioticsAndWomensHealth), a genome-scale metabolic model of Pyramidobacter piscolens: subsystems with one or two reactions
The model file names no subsystems; reactions are grouped by the subsystem or pathway that their identifiers have in BiGG, VMH, KEGG or MetaCyc, so a group may be only a fragment of its pathway.
Gene identifiers with a prefix, such as aco:Amico_1492, appear to be sequence matches in KEGG and can belong to other species.

Kdo transfer to lipid IVA III (Chlamydia)
1. Cmp-3-Deoxy-D-Manno-Oct-2-Ulosonate:(Kdo)2-Lipid Iva 3-Deoxy-D-Manno-Oct-2-Ulosonate Transferase [(2->8) Glycosidic Bond-Forming], EC 2.4.99.14
   CMP-KDO + kdo2-lipid iva <-> Kdo3-lipid IVA + CMP + H+  (cytosol)
   Genes: aco:Amico_1492 or hor:Hore_18890

beta-Alanine metabolism
1. 3-Hydroxypropionyl-CoA hydro-lyase, EC 4.2.1.116, 4.2.1.17
   3-Hydroxypropanoyl-CoA <-> Acrylyl-CoA + H2O  (cytosol)
   Genes: dex:HWD60_13890
2. Malonyl-CoA Decarboxylase, EC 4.1.1.9
   Malonyl-CoA + H+ -> CO2 + Acetyl-CoA  (cytosol)
   Genes: sme:SMa0151

unsaturated, even numbered fatty acid beta-oxidation
1. Atech2, EC 4.2.1.119, 4.2.1.17, 4.2.1.55
   3-Hydroxybutanoyl-CoA <-> H2O + Crotonyl-CoA  (cytosol)
   Genes: dex:HWD60_13890

Taurine and hypotaurine metabolism
1. Acetate Kinase (Ec:2.7.2.1), EC 2.7.2.15
   Acetate + ATP <-> Acetylphosphate + ADP  (cytosol)
   Genes: sbr:SY1_13130 or dar:Daro_2921
2. (5-L-Glutamyl)-Peptide:Taurine 5-Glutamyltransferase, EC 2.3.2.2
   Taurine + (5-L-Glutamyl)-peptide <-> 5-Glutamyl-taurine + Peptide  (cytosol)
   Genes: pls:VT03_30085 or tli:Tlie_1762 or afn:Acfer_2041 or ain:Acin_0228

Butirosin and neomycin biosynthesis
1. FMNH2:NAD+ oxidoreductase, EC 1.5.1.-, 1.5.1.29, 1.5.1.39
   FMNH2 + NAD <-> FMN + NADH + H+  (cytosol)
   Genes: afn:Acfer_0191 or bgy:BGLY_0483 or lde:LDBND_1905
2. FMN reductase, EC 1.5.1.-, 1.5.1.29, 1.5.1.38
   NADPH + FMN + H+ <-> NADP + FMNH2  (cytosol)
   Genes: afn:Acfer_0191 or bgy:BGLY_0483

Sphingolipid metabolism
1. Sulfatide sulfohydrolase, EC 3.1.6.1, 3.1.6.8
   Sulfatide + H2O <-> Cerebroside + Sulfate + H+  (cytosol)
   Genes: vir:X953_15095

Steroid hormone biosynthesis
1. Estrone 3-sulfate sulfohydrolase, EC 3.1.6.1, 3.1.6.2
   Estrone 3-sulfate + H2O -> Estrone + Sulfate + H+  (cytosol)
   Genes: vir:X953_15095

Styrene degradation
1. Acrylamidase, EC 3.5.1.4
   Acrylamide + H2O -> Acrylate + NH3  (cytosol)
   Genes: vei:Veis_0353 or lagg:B0E33_10030 or pfac:PFJ30894_00080 or ccup:BKK81_28165 or mets:DK389_07795

Metabolism of xenobiotics by cytochrome P450
1. Trichloroethanol:NAD+ oxidoreductase, EC 1.1.1.1
   Chloral hydrate + NADH + H+ <-> Trichloroethanol + H2O + NAD  (cytosol)
   Genes: tte:TTE0696 or mta:Moth_1911

Chloroalkane and chloroalkene degradation
1. cis-3-Chloro-2-propene-1-ol:NAD+ oxidoreductase, EC 1.1.1.1
   cis-3-Chloro-2-propene-1-ol + NAD <-> cis-3-Chloroallyl aldehyde + NADH + H+  (cytosol)
   Genes: tte:TTE0696 or mta:Moth_1911
2. Reduced Ferredoxin:Acetylene Oxidoreductase (Atp-Hydrolysing), EC 1.18.6.1
   Ethyne + H2O + ATP + H+ + Reducedferredoxin <-> Ethylene + ADP + Phosphate + Oxidizedferredoxin  (cytosol)
   Genes: sta:STHERM_c03500 or geo:Geob_2540 or tbe:Trebr_1222

Naphthalene degradation
1. Alcohol:Nad+ Oxidoreductase, EC 1.1.1.1
   (2-Naphthyl)methanol + NAD <-> 2-Naphthaldehyde + NADH + H+  (cytosol)
   Genes: tte:TTE0696 or mta:Moth_1911
2. 1-Hydroxymethylnaphthalene:Nad+ Oxidoreductase, EC 1.1.1.1
   1-Naphthalenemethanol + NAD <-> 1-Naphthaldehyde + NADH + H+  (cytosol)
   Genes: tte:TTE0696 or mta:Moth_1911

Retinol metabolism
1. Retinol Dehydrogenase, EC 1.1.1.1, 1.1.1.105
   Retinol + NAD <-> Retinal + NADH + H+  (cytosol)
   Genes: tte:TTE0696 or mta:Moth_1911

Lipoic acid metabolism
1. ATP:lipoate adenylyltransferase, EC 2.7.7.63
   ATP + (R)-Lipoic acid -> PPi + Lipoyl-AMP  (cytosol)
   Genes: cdf:CD630_07330 or minf:MESINF_0933 or ntr:B0W44_06895
2. rxn07585, EC 2.7.7.63
   Lipoyl-AMP + Apoprotein <-> Protein N6-(lipoyl)lysine + AMP + 2 H+  (cytosol)
   Genes: cdf:CD630_07330 or minf:MESINF_0933 or ntr:B0W44_06895

fatty acid beta-oxidation II (peroxisome)
1. Acyl-Coa Oxidase, EC 1.3.3.6
   O2 + Hexanoyl-CoA -> H2O2 + (2E)-Hexenoyl-CoA  (cytosol)
   Genes: prt:AUC31_13995 or fnu:FN1424

glycerol degradation V
1. Phosphoenolpyruvate:glycerone phosphotransferase, EC 2.7.1.121
   Phosphoenolpyruvate + Glycerone -> Glycerone-phosphate + Pyruvate  (cytosol)
   Genes: tpro:Ga0080559_TMP3676 or gpa:GPA_30710

C5-Branched dibasic acid metabolism
1. cis-Aconitate carboxy-lyase, EC 4.1.1.6
   cis-Aconitate + H+ -> Itaconate + CO2  (cytosol)
   Genes: frp:AX769_07395 or bcai:K788_0005394
2. Succinyl-CoA:citramalate CoA-transferase, EC 2.8.3.7
   S-Citramalate + Succinyl-CoA <-> L-Citramalyl-CoA + Succinate  (cytosol)
   Genes: rca:Rcas_0910 or cau:Caur_0178

D-Alanine metabolism
1. ALAALAr, EC 6.3.2.4
   2 D-Alanine + ATP -> Ala-Ala + ADP + Phosphate + H+  (cytosol)
   Genes: cpy:Cphy_3791

Penicillin and cephalosporin biosynthesis
1. Cephalosporin-C acetylhdrolase, EC 3.1.1.41
   Cephalosporin C + H2O <-> Deacetylcephalosporin C + Acetate + H+  (cytosol)
   Genes: bsy:I653_01575 or pbv:AR543_20345 or gry:D7I44_11615

Caprolactam degradation
1. N-cyclohexylformamide hydro-lyase, EC 4.2.1.103
   N-Cyclohexylformamide + H+ <-> Cyclohexyl isocyanide + H2O  (cytosol)
   Genes: sacc:EYD13_19550 or mut:GVT53_01105
2. epsilon-Caprolactone lactonohydrolase, EC 3.1.1.-, 3.1.1.17
   2-Oxepanone + H2O -> 6-Hydroxyhexanoate + H+  (cytosol)
   Genes: psl:Psta_4204 or lmoi:VV02_16325 or lmoi:VV02_08280

pyruvate fermentation to acetate and lactate I
1. Pyruvate Dehydrogenase, EC 1.2.1.-, 1.2.1.M10, 1.2.4.1
   NAD + CoA + Pyruvate <-> NADH + CO2 + Acetyl-CoA  (cytosol)
   Genes: dor:Desor_4331 or ppsy:AOC04_22970 or aco:Amico_1583 or leo:AMK43_02720 or aco:Amico_1584 or psac:PSM36_2447 or aco:Amico_1585 or cpro:CPRO_23370 or tfr:BR63_14100 or lwd:JCM16777_0427

Ether lipid metabolism
1. R07385, EC 3.1.4.4
   Plasmenylethanolamine + H2O <-> Aminoethanol + 2-Acyl-1-(1-alkenyl)-sn-glycero-3-phosphate + H+  (cytosol)
   Genes: pla:Plav_1139

Phenylpropanoid biosynthesis
1. Beta-D-Glucosyl-2-Coumarinate Glucohydrolase, EC 3.2.1.21
   beta-D-Glucosyl-2-coumarinate + H2O <-> beta-D-Glucose + 2-Coumarinate  (cytosol)
   Genes: now:GBF35_11770

Biosynthesis of unsaturated fatty acids
1. rxn07573, EC 1.1.1.-
   3-Oxostearoyl-CoA + NADPH + H+ <-> 3-Hydroxystearoyl-CoA + NADP  (cytosol)
   Genes: tai:Taci_1097 or cdn:BN940_01441 or bts:Btus_3057

Geraniol degradation
1. 3-Hydroxy-3-(4-Methylpent-3-En-1-Yl)Glutaryl-Coa Acetate-Lyase (7-Methyl-3-Oxooct-6-Enoyl-Coa-Forming), EC 4.1.3.26, 4.1.3.4
   3-Hydroxy-3-(4-methylpent-3-en-1-yl)glutaryl-CoA <-> 7-Methyl-3-oxo-6-octenoyl-CoA + Acetate  (cytosol)
   Genes: sagu:CDO87_23420 or aco:Amico_1324 or mhw:ACT01_02610

Synthesis and degradation of ketone bodies
1. Hydroxymethylglutaryl Coenzyme A Lyase, EC 4.1.3.4
   HMG-CoA -> Acetyl-CoA + Acetoacetate  (cytosol)
   Genes: sagu:CDO87_23420 or aco:Amico_1324 or mhw:ACT01_02610

Pentose and glucuronate interconversions
1. D-Altronate Hydro-Lyase (2-Dehydro-3-Deoxy-D-Gluconate-Forming), EC 4.2.1.7
   D-Altronate -> H2O + 2-keto-3-deoxygluconate  (cytosol)
   Genes: hpel:HZS54_22635 or dor:Desor_3028 or afn:Acfer_1746 or afn:Acfer_1747
2. 2,3-cis-polyol(DPN) dehydrogenase (C3-5), EC 1.1.1.9
   Xylitol + NAD <-> D-Lyxulose + NADH + H+  (cytosol)
   Genes: rto:RTO_09250

superpathway of cytosolic glycolysis (plants), pyruvate dehydrogenase and TCA cycle
1. 2-Oxoglutarate dehydrogenase complex, EC 1.2.1.M9, 1.2.4.2, 1.8.1.4
   NAD + CoA + 2-Oxoglutarate <-> NADH + CO2 + Succinyl-CoA  (cytosol)
   Genes: ppsy:AOC04_22970 or aco:Amico_1583 or aco:Amico_1584 or cpro:CPRO_23370

dTDP-3-acetamido-alpha-D-fucose biosynthesis
1. Dtdp-4-Dehydro-6-Deoxy-Alpha-D-Glucopyranose:Dtdp-3-Dehydro-6-Deoxy-Alpha-D-Galactopyranose Isomerase, EC 5.3.2.3
   dTDP-4-oxo-6-deoxy-D-glucose <-> TDP-3-keto-6-deoxy--alphaD-galactose  (cytosol)
   Genes: ag:AAS55720
2. acetyl-CoA:dTDP-3-amino-3,6-dideoxy-alpha-D-galactopyranose 3-N-acetyltransferase, EC 2.3.1.197
   dTDP-3-amino-3,6-dideoxy-alpha-D-galactopyranose + Acetyl-CoA -> dTDP-3-N-acetyl-alpha-D-fucosamine + CoA + H+  (cytosol)
   Genes: ag:AAS55721

citrate lyase activation
1. Atp:3'-Dephospho-Coa 5-Triphosphoribosyltransferase, EC 2.4.2.52, 2.7.8.25
   Dephospho-CoA + ATP <-> 2'-(5''-triphosphoribosyl)-3'-dephospho-CoA + Adenine  (cytosol)
   Genes: auh:AWM75_07060 or fpr:FP2_21240

Polyketide sugar unit biosynthesis
1. Dtdp-3-Amino-3,4,6-Trideoxy-D-Glucose:2-Oxoglutarate Aminotransferase, EC 2.6.1.-
   dTDP-3-oxo-4,6-dideoxy-D-glucose + L-Glutamate <-> dTDP-3-amino-3,4,6-trideoxy-D-glucose + 2-Oxoglutarate  (cytosol)
   Genes: ag:AAC68680 or dcb:C3Y92_16655

Polycyclic aromatic hydrocarbon degradation
1. rxn07608, EC 1.13.-.-
   2,3-Dihydroxy-2'-carboxybiphenyl + O2 -> 2-Hydroxy-6-oxo-6-(2-carboxyphenyl)-hexa-2,4-dienoate + H+  (cytosol)
   Genes: ag:BAC75997

Biosynthesis of vancomycin group antibiotics
1. rxn04480
   Pyridoxamine phosphate + dTDP 1-ester with (6R)-5,6-dihydro-4-hydroxy-6-methyl-5-oxo-2H-pyran <-> Pyridoxal phosphate + dTDP-3-amino-2,3,6-trideoxy-D-threo-hexopyranos-4-ulose  (cytosol)
   Genes: dcb:C3Y92_16655
2. rxn04482
   (S)-4-Hydroxymandelate + FMN <-> 4-Hydroxybenzoylformate + FMNH2  (cytosol)
   Genes: crs:FQB35_00670

superpathway of seleno-compound metabolism
1. O3-Acetyl-L-serine acetate-lyase (adding hydrogen sulfide), EC 2.5.1.47
   O-Acetyl-L-serine + Selenide <-> Selenocysteine + Acetate  (cytosol)
   Genes: tli:Tlie_1732

Biosynthesis of ansamycins
1. 1-deoxy-1-imino-D-erythrose 4-phosphate synthase, EC 2.2.1.1
   ribose-5-phosphate + Aminofructose 6-phosphate <-> Iminoerythrose 4-phosphate + Sedoheptulose7-phosphate  (cytosol)
   Genes: cpor:BED41_13150 or aco:Amico_1388

Carbon fixation in photosynthetic organisms
1. Transketolase, Putative, EC 2.2.1.1
   D-fructose-6-phosphate + Glyceraldehyde3-phosphate <-> D-Erythrose4-phosphate + D-Xylulose5-phosphate  (cytosol)
   Genes: cpor:BED41_13150 or aco:Amico_1388
2. Sedoheptulose 1,7-Bisphosphate D-Glyceraldehyde-3-Phosphate-Lyase, EC 4.1.2.-, 4.1.2.13
   Glycerone-phosphate + D-Erythrose4-phosphate <-> Sedoheptulose 1,7-bisphosphate  (cytosol)
   Genes: cpor:BED41_12205

superpathway of (Kdo)2-lipid A biosynthesis
1. D-Arabinose-5-Phosphate Aldose-Ketose-Isomerase, EC 5.3.1.13
   D-Ribulose5-phosphate <-> D-Arabinose5-phosphate  (cytosol)
   Genes: sbr:SY1_23950

molybdenum cofactor biosynthesis
1. Adenylyl-Molybdopterin:Molybdate Molybdate Transferase (Amp-Forming), EC 2.10.1.1
   Molybdate + 5'-O-{[({[(5aR,8R,9aR)-2-amino-4-oxo-6-sulfanyl-7-sulfido-3,5,5a,8,9a,10-hexahydro-4H-pyrano[3,2-g]pteridin-8-yl]methoxy}phosphinato)oxy]phosphinato}adenosine + H+ <-> Mo-molybdopterin + H2O + AMP  (cytosol)
   Genes: aai:AARI_04680 or lxl:KDY119_02433 or iva:Isova_2221

S-methyl-5'-thioadenosine degradation III
1. S-Methyl-5'-Thioadenosine Amidohydrolase, EC 3.5.4.31
   5-Methylthioadenosine + H2O + H+ <-> 5'-Deoxy-5'-methylthioinosine + NH3  (cytosol)
   Genes: tai:Taci_0572 or tmt:Tmath_1431 or aco:Amico_1030

Carbon fixation pathways in prokaryotes
1. Succinyl-Coa:Malate Coa-Transferase, EC 2.8.3.-, 2.8.3.22
   Succinyl-CoA + L-Malate <-> Malyl-CoA + Succinate  (cytosol)
   Genes: rca:Rcas_0910 or cau:Caur_0178
2. Propanoyl-Coa:Nadp+ 2-Oxidoreductase, Nucleus, EC 1.3.1.-, 1.3.1.84
   NADP + Propionyl-CoA <-> NADPH + H+ + Acrylyl-CoA  (cytosol)
   Genes: cfus:CYFUS_007357

enterobacterial common antigen biosynthesis
1. Udp-N-Acetyl-D-Glucosamine:Undecaprenyl-Phosphate N-Acetyl-D-Glucosamine Phosphotransferase, EC 2.7.8.33
   Undecaprenylphosphate + UDP-N-acetylglucosamine <-> Undecaprenyl diphospho N-acetyl-glucosamine + UMP  (cytosol)
   Genes: aco:Amico_0881

trehalose degradation I (low osmolarity)
1. R06113, EC 3.2.1.122, 3.2.1.93
   H2O + Trehalose 6-phosphate <-> beta-D-Glucose + beta-D-Glucose 6-phosphate  (cytosol)
   Genes: elp:P12B_c3817

Limonene and pinene degradation
1. 4-isopropenyl-7-methyloxepan-2-one lactonohydrolase, EC 3.1.1.83
   (4S,7R)-4-Isopropenyl-7-methyl-2-oxo-oxepanone + H2O -> (3S)-6-Hydroxy-3-isopropenyl-heptanoate + H+  (cytosol)
   Genes: lmoi:VV02_16325 or lmoi:VV02_08280

Toluene degradation
1. 4-Methylmuconolactone lyase (decyclizing), EC 5.5.1.1, 5.5.1.7
   4-Methylmuconolactone -> H+ + 3-Methyl-cis,cis-muconate  (cytosol)
   Genes: roa:Pd630_LPD06567
2. muconate cycloisomerase, EC 5.5.1.1
   3-Methyl-cis,cis-muconate + H+ <-> 3-Methylmuconolactone  (cytosol)
   Genes: roa:Pd630_LPD06567

Fluorobenzoate degradation
1. 4-fluoromuconolactone lyase (decyclizing), EC 5.5.1.1
   4-Fluoromuconolactone -> 3-Fluoro-cis,cis-muconate + H+  (cytosol)
   Genes: roa:Pd630_LPD06567

Chlorocyclohexane and chlorobenzene degradation
1. rxn03691, EC 5.5.1.1
   3-Chloro-cis,cis-muconate + H+ <-> Protoanemonin + Cl- + CO2  (cytosol)
   Genes: roa:Pd630_LPD06567

Biotin metabolism
1. Biotin:CoA ligase (AMP-forming), EC 6.2.1.11, 6.3.4.10, 6.3.4.11
   BIOT + ATP -> Biotinyl-5-AMP + PPi  (cytosol)
   Genes: wci:WS105_0555 or paef:R50345_15590
2. Biotinyl-5'-AMP:apo-[carboxylase] ligase (AMP-forming), EC 6.3.4.10, 6.3.4.11, 6.3.4.15
   Apo-[carboxylase] + Biotinyl-5-AMP <-> Holo-[carboxylase] + AMP + 2 H+  (cytosol)
   Genes: wci:WS105_0555 or paef:R50345_15590

Aminoacyl-tRNA biosynthesis
1. Glu-Trna(Gln):L-Glutamine Amido-Ligase(Adp-Forming), EC 6.3.5.7
   Glu-tRNA(Gln) + H2O + ATP + L-Glutamine <-> Gln-tRNA(Gln) + ADP + Phosphate + L-Glutamate + H+  (cytosol)
   Genes: aco:Amico_1373 or aco:Amico_1372 or oni:Osc7112_0466
2. Asp-tRNA(Asn):L-glutamine amido-ligase (ADP-forming), EC 6.3.5.6
   Asn-tRNA(Asn) + ADP + Phosphate + L-Glutamate + 2 H+ <-> Asp-tRNA(Asn) + H2O + ATP + L-Glutamine  (cytosol)
   Genes: aco:Amico_1373 or aco:Amico_1372 or oni:Osc7112_0466

D-Arginine and D-ornithine metabolism
1. D-Threo-2,4-Diaminopentanoate:Nadp+ Oxidoreductase(Deaminating), EC 1.4.1.12
   2,4-Diaminopentanoate + H2O + NADP <-> 2-Amino-4-oxopentanoate + NADPH + NH3 + H+  (cytosol)
   Genes: ruk:A4V00_00735
2. D-threo-2,4-diaminopentanoate:NAD+ oxidoreductase (deaminating), EC 1.4.1.12
   H2O + NAD + 2,4-Diaminopentanoate <-> NADH + NH3 + H+ + 2-Amino-4-oxopentanoate  (cytosol)
   Genes: ruk:A4V00_00735

Inositol phosphate metabolism
1. Scyllo-Inositol:Nad+ Oxidoreductase, EC 1.1.1.-, 1.1.1.370
   scyllo-Inositol + NAD <-> 2-Inosose + NADH + H+  (cytosol)
   Genes: bae:BATR1942_03040

capsaicin biosynthesis
1. RXN-8926
   3 H2O + H+ + Isobutyryl-CoA + 2 Malonyl-acyl-carrierprotein- <-> (E)-8-methyl-6-nonenoate + 4 O2 + CoA + 2 ACP  (cytosol)
2. rxn41088_c
   9 NADPH + 8 H+ + Isobutyryl-CoA + 2 Malonyl-acyl-carrierprotein- <-> 5 H2O + 9 NADP + CoA + 2 ACP + (E)-8-methyl-6-nonenoate  (cytosol)

pyoverdine I biosynthesis
1. rxn42091_c
   2 N5-formyl-N5-hydroxy-L-ornithine + 11 ATP + L-Glutamate + L-Lysine + L-Arginine + 2 L-Serine + L-Tyrosine + 2 L-Threonine + L-2,4-Diaminobutyrate <-> ferribactin + H2O + 11 PPi + 11 AMP + 22 H+  (cytosol)
2. RXN-11126
   2 N5-formyl-N5-hydroxy-L-ornithine + L-Glutamate + L-Lysine + L-Arginine + 2 L-Serine + L-Tyrosine + 2 L-Threonine + L-2,4-Diaminobutyrate <-> ferribactin + 12 H2O  (cytosol)

L-methionine biosynthesis IV (archaea)
1. rxn41427_c, EC 2.8.1.m
   3 H+ + H2S + L-Aspartate4-semialdehyde + 2 Reduced-ferredoxins <-> H2O + Homocysteine + 2 Oxidized-ferredoxins  (cytosol)

iron reduction and absorption
1. RXN-9458.ce
   2 Fe2+ [extracellular] <-> 2 Fe2+ [cytosol]

L-lysine biosynthesis I
1. Dihydrodipicolinic Acid Synthase, EC 4.2.1.52
   Pyruvate + L-Aspartate4-semialdehyde -> 2 H2O + H+ + Dihydrodipicolinate  (cytosol)

1,3-propanediol biosynthesis (engineered)
1. D-glucose transport in via proton symport
   D-Glucose [extracellular] + H+ [extracellular] <-> D-Glucose [cytosol] + H+ [cytosol]

C4 photosynthetic carbon assimilation cycle, NAD-ME type
1. L-aspartate transport via diffusion (extracellular to periplasm)
   L-Aspartate [extracellular] <-> L-Aspartate [cytosol]

assimilatory sulfate reduction II
1. SULFITE-REDUCTASE-FERREDOXIN-RXN, EC 1.8.7.1
   3 H2O + H2S + 6 Oxidized-ferredoxins <-> 6 H+ + Sulfite + 6 Reduced-ferredoxins  (cytosol)